bin4.mdl (vicru93/Community-scale-metabolic-modelling-in-AD): Murein Recycling
Organism: an organism or community that the file does not name
6 reactions and 12 genes.
The model file names no subsystems; reactions are grouped by the subsystem or pathway that their identifiers have in BiGG, VMH, KEGG or MetaCyc, so a group may be only a fragment of its pathway.

1. murein D,D-endopeptidase (murein4px4p) (periplasm) (rxn08895_c0)
   H2O + two disacharide linked murein units, tetrapeptide corsslinked tetrapeptide (A2pm->D-ala) (middle of chain) <=> two linked disacharide tetrapeptide murein units (uncrosslinked, middle of chain)  (cytosol)
   Genes: bin4_IDBA_re-assembly_contigs.fa_assembly.RAST.CDS.450_mRNA and bin4_IDBA_re-assembly_contigs.fa_assembly.RAST.CDS.1337_mRNA and bin4_IDBA_re-assembly_contigs.fa_assembly.RAST.CDS.282_mRNA and bin4_IDBA_re-assembly_contigs.fa_assembly.RAST.CDS.2005_mRNA and bin4_IDBA_re-assembly_contigs.fa_assembly.RAST.CDS.1337 and bin4_IDBA_re-assembly_contigs.fa_assembly.RAST.CDS.282 and bin4_IDBA_re-assembly_contigs.fa_assembly.RAST.CDS.2005 and bin4_IDBA_re-assembly_contigs.fa_assembly.RAST.CDS.23 and bin4_IDBA_re-assembly_contigs.fa_assembly.RAST.CDS.23_mRNA and bin4_IDBA_re-assembly_contigs.fa_assembly.RAST.CDS.450
   MetaNetX MNXR101434

2. N-Acetyl-D-glucosamine(anhydrous)N-Acetylmuramyl-tripeptide amidase (rxn08073_c0)
   H2O + N-Acetyl-D-glucosamine(anhydrous)N-Acetylmuramyl-tripeptide <=> L-alanine-D-glutamate-meso-2,6-diaminoheptanedioate + N-Acetyl-D-glucosamine(anhydrous)N-Acetylmuramic acid  (cytosol)
   Genes: bin4_IDBA_re-assembly_contigs.fa_assembly.RAST.CDS.622_mRNA and bin4_IDBA_re-assembly_contigs.fa_assembly.RAST.CDS.622
   MetaNetX MNXR95543

3. anhydrous-N-Acetylmuramyl-tripeptide amidase (rxn08123_c0)
   H2O + 1,6-anhydrous-N-Acetylmuramyl-tripeptide <=> L-alanine-D-glutamate-meso-2,6-diaminoheptanedioate + 1,6-anhydrous-N-Acetylmuramate  (cytosol)
   Genes: bin4_IDBA_re-assembly_contigs.fa_assembly.RAST.CDS.622_mRNA and bin4_IDBA_re-assembly_contigs.fa_assembly.RAST.CDS.622
   MetaNetX MNXR95792

4. anhydrous-N-Acetylmuramyl-tetrapeptide amidase (rxn08124_c0)
   H2O + 1,6-anhydrous-N-Acetylmuramyl-tetrapeptide <=> L-alanine-D-glutamate-meso-2,6-diaminoheptanedioate-D-alanine + 1,6-anhydrous-N-Acetylmuramate  (cytosol)
   Genes: bin4_IDBA_re-assembly_contigs.fa_assembly.RAST.CDS.622_mRNA and bin4_IDBA_re-assembly_contigs.fa_assembly.RAST.CDS.622
   MetaNetX MNXR95793

5. N-Acetyl-D-glucosamine(anhydrous)N-Acetylmuramyl-tetrapeptide amidase (rxn08076_c0)
   H2O + N-Acetyl-D-glucosamine(anhydrous)N-Acetylmuramyl-tetrapeptide <=> L-alanine-D-glutamate-meso-2,6-diaminoheptanedioate-D-alanine + N-Acetyl-D-glucosamine(anhydrous)N-Acetylmuramic acid  (cytosol)
   Genes: bin4_IDBA_re-assembly_contigs.fa_assembly.RAST.CDS.622_mRNA and bin4_IDBA_re-assembly_contigs.fa_assembly.RAST.CDS.622
   MetaNetX MNXR95546

6. murein D,D-endopeptidase (murein4px4px4p) (periplasm) (rxn08898_c0)
   H2O + three disacharide linked murein units (tetrapeptide crosslinked tetrapeptide (A2pm->D-ala) & tetrapeptide corsslinked tetrapeptide (A2pm->D-ala)) (middle of chain) <=> three disacharide linked murein units (tetrapeptide crosslinked tetrapeptide (A2pm->D-ala), one uncrosslinked tetrapaptide) (middle of chain)  (cytosol)
   Genes: bin4_IDBA_re-assembly_contigs.fa_assembly.RAST.CDS.450_mRNA and bin4_IDBA_re-assembly_contigs.fa_assembly.RAST.CDS.1337_mRNA and bin4_IDBA_re-assembly_contigs.fa_assembly.RAST.CDS.282_mRNA and bin4_IDBA_re-assembly_contigs.fa_assembly.RAST.CDS.2005_mRNA and bin4_IDBA_re-assembly_contigs.fa_assembly.RAST.CDS.1337 and bin4_IDBA_re-assembly_contigs.fa_assembly.RAST.CDS.282 and bin4_IDBA_re-assembly_contigs.fa_assembly.RAST.CDS.2005 and bin4_IDBA_re-assembly_contigs.fa_assembly.RAST.CDS.23 and bin4_IDBA_re-assembly_contigs.fa_assembly.RAST.CDS.23_mRNA and bin4_IDBA_re-assembly_contigs.fa_assembly.RAST.CDS.450
   MetaNetX MNXR101437